Fatty acid synthesis in an organism or community that the file does not name
Subsystem of Mergem of iABA974 (mergem v1.1.0) (AzizBenA/iABA974_SoF1_GEM), a genome-scale metabolic model of an organism or community that the file does not name. It holds 3 reactions and 3 genes.
The model file names no subsystems; reactions are grouped by the subsystem or pathway that their identifiers have in BiGG, VMH, KEGG or MetaCyc, so a group may be only a fragment of its pathway.

- Acetyl-CoA + 23 H+ + 8 Malonyl CoA + 16 NADPH => 8 CO2 + 9 CoA + 7 H2O + 16 NADP+ + Octadecanoate (n-C18:0) in the cytosol. B-ketoacyl synthetase (octadecanoate) (EC 2.3.1.41), encoded by (AAFOLC_04940 and AAFOLC_07995) or (AAFOLC_02415 and AAFOLC_04940 and AAFOLC_07995).
- Acetyl-CoA + 22 H+ + 8 Malonyl CoA + 15 NADPH => 8 CO2 + 9 CoA + 7 H2O + 15 NADP+ + Octadecenoate (n-C18:1) in the cytosol. B-ketoacyl synthetase (n-C18:1), encoded by (AAFOLC_04940 and AAFOLC_07995) or (AAFOLC_02415 and AAFOLC_04940 and AAFOLC_07995).
- Acetyl-CoA + 19 H+ + 7 Malonyl CoA + 13 NADPH => 7 CO2 + 8 CoA + 6 H2O + Hexadecenoate (n-C16:1) + 13 NADP+ in the cytosol. B-ketoacyl synthetase (n-C16:1), encoded by (AAFOLC_04940 and AAFOLC_07995) or (AAFOLC_02415 and AAFOLC_04940 and AAFOLC_07995).

Genes: AAFOLC_04940, AAFOLC_07995, AAFOLC_02415